Lactobacillus brevis KB290 (Tjmoutinho/Lactobacillus): Sphingolipid metabolism
Organism: Levilactobacillus brevis KB290
4 reactions and 4 genes.
The model file names no subsystems; reactions are grouped by the subsystem or pathway that their identifiers have in BiGG, VMH, KEGG or MetaCyc, so a group may be only a fragment of its pathway.

- H2O + LacCer ⇌ Galactose + Glucocerebroside in the cytosol. beta-D-Galactosyl-1,4-beta-D-glucosylceramide galactohydrolase (EC 3.2.1.23), encoded by 1001583_._3_._peg_._238.
- H2O + LacCer ⇌ beta D-Galactose + Glucocerebroside in the cytosol. beta-D-Galactosyl-1,4-beta-D-glucosylceramide galactohydrolase (EC 3.2.1.23), encoded by 1001583_._3_._peg_._238.
- H2O + Sphingomyelin ⇌ H+ + Ceramide + Phosphocholine in the cytosol. Sphingomyelin cholinephosphohydrolase (EC 3.1.4.12), encoded by 1001583_._3_._peg_._2186.
- Neu5Ac + Cerebroside ⇌ H2O + GM4 in the cytosol. Acylneuraminyl hydrolase (EC 3.2.1.18), encoded by 1001583_._3_._peg_._1930 or 1001583_._3_._peg_._236.

Genes: 1001583_._3_._peg_._238, 1001583_._3_._peg_._2186, 1001583_._3_._peg_._1930, 1001583_._3_._peg_._236